One subsystem of Lactobacillus plantarum strain CNW10 (Tjmoutinho/Lactobacillus), a genome-scale metabolic model of Lactiplantibacillus plantarum: 15 reactions and 20 genes.
The model file names no subsystems; reactions are grouped by the subsystem or pathway that their identifiers have in BiGG, VMH, KEGG or MetaCyc, so a group may be only a fragment of its pathway.

reaction | equation | compartment | EC | gene rule | PMID
beta-D-Glucose:NAD+ 1-oxoreductase | NAD + beta-D-Glucose <-> NADH + H+ + Gluconolactone | cytosol | 1.1.1.118, 1.1.1.47 | 1590_._202_._peg_._1802 or 1590_._202_._peg_._1802 | -
beta-D-Glucose:NADP+ 1-oxoreductase | NADP + beta-D-Glucose <-> NADPH + H+ + Gluconolactone | cytosol | 1.1.1.119, 1.1.1.47 | 1590_._202_._peg_._1802 or 1590_._202_._peg_._1802 | -
ATP:D-ribose 5-phosphotransferase | ATP + D-Ribose <-> ADP + H+ + ribose-5-phosphate | cytosol | 2.7.1.15 | 1590_._202_._peg_._2341 or 1590_._202_._peg_._2991 | -
ATP:D-ribose-5-phosphate diphosphotransferase | ATP + ribose-5-phosphate <-> AMP + H+ + PRPP | cytosol | 2.7.6.1 | 1590_._202_._peg_._1205 or 1590_._202_._peg_._324 | -
Sedoheptulose-7-phosphate:D-glyceraldehyde-3-phosphate glycolaldehyde transferase | Glyceraldehyde3-phosphate + Sedoheptulose7-phosphate <-> ribose-5-phosphate + D-Xylulose5-phosphate | cytosol | 2.2.1.1 | 1590_._202_._peg_._683 or 1590_._202_._peg_._833 | -
D-Ribose 1,5-phosphomutase | Ribose 1-phosphate <-> ribose-5-phosphate | cytosol | 5.4.2.2, 5.4.2.7 | 1590_._202_._peg_._3043 or 1590_._202_._peg_._3091 | -
D-Ribulose-5-phosphate 3-epimerase | D-Ribulose5-phosphate <-> D-Xylulose5-phosphate | cytosol | 5.1.3.1 | 1590_._202_._peg_._2899 or 1590_._202_._peg_._1739 | -
D-Xylulose 5-phosphate D-glyceraldehyde-3-phosphate-lyase (adding phosphate; acetyl-phosphate-forming) | Phosphate + D-Xylulose5-phosphate -> H2O + Glyceraldehyde3-phosphate + Acetylphosphate | cytosol | 4.1.2.22, 4.1.2.9 | 1590_._202_._peg_._242 or 1590_._202_._peg_._671 | -
sedoheptulose-7-phosphate:D-glyceraldehyde-3-phosphate glyceronetransferase | Glyceraldehyde3-phosphate + Sedoheptulose7-phosphate <-> D-fructose-6-phosphate + D-Erythrose4-phosphate | cytosol | 2.2.1.2 | 1590_._202_._peg_._682 | -
ATP:2-dehydro-3-deoxy-D-gluconate 6-phosphotransferase | ATP + 2-keto-3-deoxygluconate <-> ADP + H+ + 2-Keto-3-deoxy-6-phosphogluconate | cytosol | 2.7.1.178, 2.7.1.45 | 1590_._202_._peg_._1103 | -
Deoxyribokinase | ADP + H+ + deoxyribose-5-phosphate <-> ATP + Thyminose | cytosol | 2.7.1.15 | 1590_._202_._peg_._2341 or 1590_._202_._peg_._2991 | -
ATP:D-Gluconate 6-phosphotransferase | ATP + GLCN <-> ADP + H+ + 6-Phospho-D-gluconate | cytosol | 2.7.1.12 | 1590_._202_._peg_._1650 or 1590_._202_._peg_._1650 | -
6-Phospho-D-gluconate:NADP+ 2-oxidoreductase (decarboxylating) | NADP + 6-Phospho-D-gluconate -> NADPH + CO2 + D-Ribulose5-phosphate | cytosol | 1.1.1.351, 1.1.1.44 | 1590_._202_._peg_._1649 or 1590_._202_._peg_._1875 | -
beta-D-Glucose-6-phosphate:NADP+ 1-oxoreductase | NADP + beta-D-Glucose 6-phosphate <-> NADPH + H+ + 6-phospho-D-glucono-1-5-lactone | cytosol | 1.1.1.49 | 1590_._202_._peg_._224 | -
6-Phospho-D-glucono-1,5-lactone lactonohydrolase | H2O + 6-phospho-D-glucono-1-5-lactone -> H+ + 6-Phospho-D-gluconate | cytosol | 3.1.1.31 | 1590_._202_._peg_._1163 | -

Genes: 1590_._202_._peg_._1802, 1590_._202_._peg_._2341, 1590_._202_._peg_._2991, 1590_._202_._peg_._1103, 1590_._202_._peg_._2899, 1590_._202_._peg_._1739, 1590_._202_._peg_._1163, 1590_._202_._peg_._682, 1590_._202_._peg_._1205, 1590_._202_._peg_._324, 1590_._202_._peg_._1649, 1590_._202_._peg_._1875, 1590_._202_._peg_._242, 1590_._202_._peg_._671, 1590_._202_._peg_._683, 1590_._202_._peg_._833, 1590_._202_._peg_._1650, 1590_._202_._peg_._224, 1590_._202_._peg_._3043, 1590_._202_._peg_._3091

Subsystem: Pentose phosphate pathway